Fructose and mannose metabolism in Ruminococcus sp. 5_1_39BFAA
Subsystem of 457412.0 (lanl/friendlyNets), a genome-scale metabolic model of Ruminococcus sp. 5_1_39BFAA. It holds 10 reactions and 11 genes.
The model file names no subsystems; reactions are grouped by the subsystem or pathway that their identifiers have in BiGG, VMH, KEGG or MetaCyc, so a group may be only a fragment of its pathway.

- GDP-mannose -> H2O + GDP-4-dehydro-D-rhamnose in the cytosol. GDP-mannose 4,6-hydro-lyase (GDP-4-dehydro-6-deoxy-D-mannose-forming) (EC 4.2.1.47), encoded by EES77673.1.
- GDP-L-fucose + NADP <-> NADPH + H+ + GDP-4-dehydro-D-rhamnose in the cytosol. GDP-L-fucose:NADP+ 4-oxidoreductase (3,5-epimerizing) (EC 1.1.1.271), encoded by EES77672.1.
- L-Sorbose + Protein N-pros-phosphohistidine <-> L-Sorbose 1P + Protein histidine in the cytosol. Protein-N(pai)-phosphohistidine:sugar N(pai)-phosphotransferase (EC 2.7.1.69), encoded by EQM99406.1.
- ATP + D-fructose-1-phosphate -> ADP + H+ + D-fructose-1,6-bisphosphate in the cytosol. ATP:D-fructose-1-phosphate 6-phosphotransferase (EC 2.7.1.56), encoded by EES78450.1 or EQM98878.1.
- L-Rhamnulose + ATP -> L-Rhamnulose 1-phosphate + ADP + H+ in the cytosol. ATP:L-rhamnulose 1-phosphotransferase (EC 2.7.1.5), encoded by EES76987.1.
- L-Rhamnulose 1-phosphate <-> Glycerone-phosphate + L-Lactaldehyde in the cytosol. L-Rhamnulose-1-phosphate lactaldehyde-lyase (EC 4.1.2.19), encoded by EES75774.1.
- D-fructose-1-phosphate <-> D-Glyceraldehyde + Glycerone-phosphate in the cytosol. D-Fructose 1-phosphate D-glyceraldehyde-3-phosphate-lyase (EC 4.1.2.13), encoded by EES75691.1.
- L-Fucose <-> L-Fuculose in the cytosol. L-fucose aldose-ketose-isomerase (EC 5.3.1.25, 5.3.1.3), encoded by EES76995.1.
- D-mannose-6-phosphate <-> D-Mannose1-phosphate in the cytosol. D-Mannose 6-phosphate 1,6-phosphomutase (EC 5.4.2.8), encoded by EQM98826.1 or EES75751.1.
- D-mannose-6-phosphate -> 6-O-phosphonato-beta-D-fructofuranose in the cytosol. D-mannose-6-phosphate aldose-ketose-isomerase (EC 5.3.1.8), no gene assigned.